AGORA2 Escherichia coli 201600 1: Starch and sucrose metabolism
Organism: Escherichia coli 201600 1
27 reactions and 33 genes.

reaction | equation | compartment | EC | gene rule | PMID
BGLA: 1,4-beta-D-Glucan glucohydrolase | cellobiose + Water -> 2 D-glucose | cytosol | 3.2.1.21 | WP_000871512.1 | -
MADGBG: beta-glucosidase (methyl-alpha-D-glucoside) | Water + alpha-Methyl-D-glucoside <-> D-glucose + methanol | cytosol | 3.2.1.21 | WP_000871512.1 | -
MBDGBG: beta-glucosidase | Water + beta-Methylglucoside <-> D-glucose + methanol | cytosol | 3.2.1.21 | WP_000871512.1 | -
MLTP4: Maltose phosphorylase | Maltose + hydrogenphosphate <-> beta D-Glucose 1-phosphate + D-glucose | cytosol | 2.4.1.8 | EC2016001_RS09830 and EC2016001_RS09830 | -
TREGLUDR2: alpha,alpha-Trehalose:orthophosphate beta-D-glucosyltransferase | hydrogenphosphate + Trehalose <-> beta D-Glucose 1-phosphate + D-glucose | cytosol | 2.4.1.64 | EC2016001_RS09830 and EC2016001_RS09830 | -
S1FBFRCTSLT: Sucrose:sucrose 1F-beta-D-fructosyltransferase | 2 Sucrose <-> 1F-beta-D-Fructosylsucrose + D-glucose | cytosol | - | WP_001307697.1 or EC2016001_RS07740 | -
CELLBK: beta-glucoside kinase, cellobiose kinase | ATP + cellobiose -> 6-Phospho-beta-D-glucosyl-(1,4)-D-glucose + ADP + proton | cytosol | - | WP_001116592.1 or EC2016001_RS08605 | -
GLCS1: glycogen synthase (ADPGlc) | ADP alpha-D-glucoside(2-) -> ADP + Glycogen + proton | cytosol | 2.4.1.21 | EC2016001_RS21570 | -
GLCP: glycogen phosphorylase | Glycogen + hydrogenphosphate -> D-Glucose 1-phosphate | cytosol | - | (WP_000081909.1 or EC2016001_RS21500) or (WP_000993449.1 or EC2016001_RS21565) | -
G16BPSi: 3 phospho D glyceroyl phosphate alpha D glucose 1 phosphate 6 phosphotransferase | 3-Phospho-D-glyceroyl phosphate + D-Glucose 1-phosphate -> 3-Phospho-D-glycerate + Alpha-D-Glucose 1,6-bisphosphate | cytosol | - | EC2016001_RS24435 | -
G1PPTi: D Glucose 1 phosphate D glucose 1 phosphate 6 phosphotransferase irreversible | 2 D-Glucose 1-phosphate + proton -> Alpha-D-Glucose 1,6-bisphosphate + D-glucose | cytosol | - | WP_000037562.1 | -
MLTP1: Maltodextrin phosphorylase (maltopentaose) | maltopentaose + hydrogenphosphate <-> D-Glucose 1-phosphate + Maltotetraose | cytosol | 2.4.1.1 | EC2016001_RS21500 or WP_000081909.1 | -
MLTP2: Maltodextrin phosphorylase (maltohexaose) | Maltohexaose + hydrogenphosphate <-> D-Glucose 1-phosphate + maltopentaose | cytosol | 2.4.1.1 | WP_000081909.1 or EC2016001_RS21500 | -
MLTP3: Maltodextrin phosphorylase (maltoheptaose) | maltoheptaose + hydrogenphosphate <-> D-Glucose 1-phosphate + Maltohexaose | cytosol | 2.4.1.1 | WP_000081909.1 or EC2016001_RS21500 | -
AMALT4: Amylomaltase (maltohexaose) | Maltose + Maltohexaose -> D-glucose + maltoheptaose | cytosol | 2.4.1.25 | EC2016001_RS21495 | -
AMALT3: Amylomaltase (maltopentaose) | Maltose + maltopentaose -> D-glucose + Maltohexaose | cytosol | 2.4.1.25 | EC2016001_RS21495 | -
AMALT2: Amylomaltase (maltotetraose) | Maltose + Maltotetraose -> D-glucose + maltopentaose | cytosol | 2.4.1.25 | EC2016001_RS21495 | -
MALT6PH: maltose-6-phosphate hydrolase | Water + Maltose 6-phosphate -> D-Glucose 6-phosphate + D-glucose | cytosol | 3.2.1.122 | - | -
TRE6PS: alpha,alpha-trehalose-phosphate synthase (UDP-forming) | D-Glucose 6-phosphate + UDPglucose -> proton + alpha,alpha-Trehalose 6-phosphate + UDP | cytosol | 2.4.1.15 | EC2016001_RS13240 | -
TRE6PH: trehalose-6-phosphate hydrolase | Water + alpha,alpha-Trehalose 6-phosphate -> D-Glucose 6-phosphate + D-glucose | cytosol | 3.2.1.93 | EC2016001_RS01265 | -
TRE6PP: trehalose-phosphatase | Water + alpha,alpha-Trehalose 6-phosphate -> hydrogenphosphate + Trehalose | cytosol | 3.1.3.12 | EC2016001_RS13245 or WP_001295645.1 | -
MTI: maltose trehalose isomerase | Trehalose <-> Maltose | cytosol | 5.4.99.16 | WP_000073225.1 or EC2016001_RS18870 | -
AMALT1: Amylomaltase (maltotriose) | Maltose + maltotriose -> D-glucose + Maltotetraose | cytosol | 2.4.1.25 | EC2016001_RS21495 | -
MALT: Alpha-Glucosidase | Water + Maltose -> 2 D-glucose | cytosol | 3.2.1.20 | (WP_001460071.1 or WP_000380842.1) or EC2016001_RS04290 or EC2016001_RS05855 | -
MALTATr: maltose O-acetyltransferase | Acetyl-CoA + Maltose <-> Acetyl-maltose + Coenzyme A | cytosol | 2.3.1.79 | EC2016001_RS04575 or WP_000102564.1 | -
TREH: Alpha, Alpha-Trehalase | Water + Trehalose -> 2 D-glucose | cytosol | 3.2.1.28 | (EC2016001_RS09015 or WP_000934216.1 or WP_000841714.1) or EC2016001_RS22070 or (WP_000945878.1 or EC2016001_RS11530) | -
UDPGP: UDPglucose Pyrophosphohydrolase | Water + UDPglucose -> D-Glucose 1-phosphate + 2 proton + UMP | cytosol | 3.6.1.45, 3.6.1.8, 3.6.1.9 | EC2016001_RS04685 | -

Genes: EC2016001_RS21495, WP_000871512.1, WP_001116592.1, EC2016001_RS08605, EC2016001_RS24435, WP_000037562.1, WP_000081909.1, EC2016001_RS21500, WP_000993449.1, EC2016001_RS21565, EC2016001_RS21570, WP_001460071.1, WP_000380842.1, EC2016001_RS04290, EC2016001_RS05855, EC2016001_RS04575, WP_000102564.1, EC2016001_RS09830, WP_000073225.1, EC2016001_RS18870, WP_001307697.1, EC2016001_RS07740, EC2016001_RS01265, EC2016001_RS13245, WP_001295645.1, EC2016001_RS13240, EC2016001_RS09015, WP_000934216.1, WP_000841714.1, EC2016001_RS22070, WP_000945878.1, EC2016001_RS11530, EC2016001_RS04685